# Terpenoid backbone biosynthesis - Mannheimia haemolytica M42548
KEGG pathway mhx00900
Organism: Mannheimia haemolytica M42548 (Prokaryotes > Bacteria > other Gammaproteobacteria > Mannheimia)
Genes are placed on KEGG's reference pathway by orthology. The organism may not use every step.
Class: Metabolism > Metabolism of terpenoids and polyketides

[C5 isoprenoid biosynthesis, non-mevalonate pathway (module M00096, partly present)]
Step 1: D-Glyceraldehyde 3-phosphate + Pyruvate <=> 1-Deoxy-D-xylulose 5-phosphate. Pyruvate + D-Glyceraldehyde 3-phosphate <=> 1-Deoxy-D-xylulose 5-phosphate + CO2 (R05636, EC 2.2.1.7). Catalysed by 1-deoxy-D-xylulose-5-phosphate synthase: dxs (MHH_c28420).
Step 2: 1-Deoxy-D-xylulose 5-phosphate => 2-C-Methyl-D-erythritol 4-phosphate. 2-C-Methyl-D-erythritol 4-phosphate + NADP+ <=> 1-Deoxy-D-xylulose 5-phosphate + NADPH + H+ (R05688, EC 1.1.1.267). Catalysed by 1-deoxy-D-xylulose-5-phosphate reductoisomerase: dxr (MHH_c14580).
Step 3: 2-C-Methyl-D-erythritol 4-phosphate => 4-(Cytidine 5'-diphospho)-2-C-methyl-D-erythritol. 2-C-Methyl-D-erythritol 4-phosphate + CTP <=> 4-(Cytidine 5'-diphospho)-2-C-methyl-D-erythritol + Diphosphate (R05633, EC 2.7.7.60). Catalysed by 2-C-methyl-D-erythritol 4-phosphate cytidylyltransferase: ispD (MHH_c16170).
Step 4: 4-(Cytidine 5'-diphospho)-2-C-methyl-D-erythritol => 2-Phospho-4-(cytidine 5'-diphospho)-2-C-methyl-D-erythritol. 4-(Cytidine 5'-diphospho)-2-C-methyl-D-erythritol + ATP <=> 2-Phospho-4-(cytidine 5'-diphospho)-2-C-methyl-D-erythritol + ADP (R05634, EC 2.7.1.148). Catalysed by 4-diphosphocytidyl-2-C-methyl-D-erythritol kinase: ispE (MHH_c22080).
Step 5: 2-Phospho-4-(cytidine 5'-diphospho)-2-C-methyl-D-erythritol => 2-C-Methyl-D-erythritol 2,4-cyclodiphosphate. 2-Phospho-4-(cytidine 5'-diphospho)-2-C-methyl-D-erythritol <=> 2-C-Methyl-D-erythritol 2,4-cyclodiphosphate + CMP (R05637, EC 4.6.1.12). Catalysed by 2-C-methyl-D-erythritol 2,4-cyclodiphosphate synthase: ispF (MHH_c16180).
Step 6: 2-C-Methyl-D-erythritol 2,4-cyclodiphosphate => 1-Hydroxy-2-methyl-2-butenyl 4-diphosphate. 2-C-Methyl-D-erythritol 2,4-cyclodiphosphate + 2 Reduced ferredoxin <=> 1-Hydroxy-2-methyl-2-butenyl 4-diphosphate + H2O + 2 Oxidized ferredoxin (R08689, EC 1.17.7.1). Catalysed by (E)-4-hydroxy-3-methylbut-2-enyl-diphosphate synthase: ispG (MHH_c00050). Alternatively: 1-Hydroxy-2-methyl-2-butenyl 4-diphosphate + H2O + Oxidized flavodoxin <=> 2-C-Methyl-D-erythritol 2,4-cyclodiphosphate + Reduced flavodoxin (R10859, EC 1.17.7.3). Catalysed by (E)-4-hydroxy-3-methylbut-2-enyl-diphosphate synthase: ispG.
Step 7: 1-Hydroxy-2-methyl-2-butenyl 4-diphosphate => Isopentenyl diphosphate. 1-Hydroxy-2-methyl-2-butenyl 4-diphosphate + 2 Reduced ferredoxin + 2 H+ <=> Isopentenyl diphosphate + 2 Oxidized ferredoxin + H2O (R05884, EC 1.17.7.4). Catalysed by 4-hydroxy-3-methylbut-2-en-1-yl diphosphate reductase: ispH (MHH_c07340).
Step 8: Isopentenyl diphosphate <=> Dimethylallyl diphosphate. Reaction R01123. No gene is listed for this step.

[C10-C20 isoprenoid biosynthesis, bacteria (module M00364, partly present)]
Step 1: Dimethylallyl diphosphate + Isopentenyl diphosphate => Geranyl diphosphate. Dimethylallyl diphosphate + Isopentenyl diphosphate <=> Diphosphate + Geranyl diphosphate (R01658, EC 2.5.1.1). Catalysed by farnesyl diphosphate synthase: ispA (MHH_c23470).
Step 2: Geranyl diphosphate + Isopentenyl diphosphate => trans,trans-Farnesyl diphosphate. Geranyl diphosphate + Isopentenyl diphosphate <=> Diphosphate + trans,trans-Farnesyl diphosphate (R02003, EC 2.5.1.10). Catalysed by farnesyl diphosphate synthase: ispA.
Step 3: trans,trans-Farnesyl diphosphate + Isopentenyl diphosphate => Geranylgeranyl diphosphate. Reaction R02061. No gene is listed for this step.

[Further reactions]
trans-Anhydromevalonate 5-phosphate => Isopentenyl phosphate. trans-Anhydromevalonate 5-phosphate <=> Isopentenyl phosphate + CO2 (R12895, EC 4.1.1.126). Catalysed by flavin prenyltransferase: ubiX (MHH_c21480).
1-Hydroxy-2-methyl-2-butenyl 4-diphosphate => Dimethylallyl diphosphate. Dimethylallyl diphosphate + 2 Oxidized ferredoxin + H2O <=> 1-Hydroxy-2-methyl-2-butenyl 4-diphosphate + 2 Reduced ferredoxin + 2 H+ (R08210, EC 1.17.7.4). Catalysed by 4-hydroxy-3-methylbut-2-en-1-yl diphosphate reductase: ispH.
trans,trans-Farnesyl diphosphate => di-trans,poly-cis-Undecaprenyl diphosphate. trans,trans-Farnesyl diphosphate + 8 Isopentenyl diphosphate <=> di-trans,poly-cis-Undecaprenyl diphosphate + 8 Diphosphate (R06447, EC 2.5.1.31). Catalysed by undecaprenyl diphosphate synthase: uppS (MHH_c16120).
trans,trans-Farnesyl diphosphate => all-trans-Octaprenyl diphosphate. trans,trans-Farnesyl diphosphate + 5 Isopentenyl diphosphate <=> all-trans-Octaprenyl diphosphate + 5 Diphosphate (R09248, EC 2.5.1.90). Catalysed by octaprenyl-diphosphate synthase: ispB (MHH_c02260).
